# Cardiolipin Biosynthesis CL(18:3(6Z,9Z,12Z)/20:0/20:3(8Z,11Z,14Z)/20:3(8Z,11Z,14Z)) (SMP0086463, PW087482)

Organism: Caenorhabditis elegans
Category: Metabolic

## Reactions
1. NADH + Dihydroxyacetone phosphate + Hydrogen Ion => NAD + Glycerol 3-phosphate; catalysed by Glycerol-3-phosphate dehydrogenase [NAD(+)], cytoplasmic (gpdh-2)
2. gamma-Linolenoyl-CoA + Glycerol 3-phosphate => Coenzyme A + LPA(18:3(6Z,9Z,12Z)/0:0); catalysed by Probable glycerol-3-phosphate acyltransferase, mitochondrial (acl-6)
3. Eicosanoyl-CoA + LPA(18:3(6Z,9Z,12Z)/0:0) => Coenzyme A + PA(18:3(6Z,9Z,12Z)/20:0); catalysed by Putative 1-acyl-sn-glycerol-3-phosphate acyltransferase acl-1 (acl-1)
4. Transport: PA(18:3(6Z,9Z,12Z)/20:0) [Mitochondrial Outer Membrane] => PA(18:3(6Z,9Z,12Z)/20:0) [Mitochondrial Inner Membrane]
5. Cytidine triphosphate + PA(18:3(6Z,9Z,12Z)/20:0) => CDP-DG(18:3(6Z,9Z,12Z)/20:0) + Pyrophosphate; catalysed by Phosphatidate cytidylyltransferase (cdgs-1); EC 2.7.7.41
6. CDP-DG(18:3(6Z,9Z,12Z)/20:0) + Glycerol 3-phosphate => Cytidine monophosphate + PGP(18:3(6Z,9Z,12Z)/20:0); catalysed by CDP-diacylglycerol--glycerol-3-phosphate 3-phosphatidyltransferase (pgs-1); EC 2.7.8.5
7. Water + PGP(18:3(6Z,9Z,12Z)/20:0) => Phosphate + PG(18:3(6Z,9Z,12Z)/20:0); catalysed by Uncharacterized protein (F13D11.3)
8. CDP-DG(20:3(8Z,11Z,14Z)/20:3(8Z,11Z,14Z)) + PG(18:3(6Z,9Z,12Z)/20:0) => Cytidine monophosphate + CL(18:3(6Z,9Z,12Z)/20:0/20:3(8Z,11Z,14Z)/20:3(8Z,11Z,14Z)); catalysed by Probable cardiolipin synthase (CMP-forming) (crls-1)

## Linked pathways
Glycolysis via Dihydroxyacetone phosphate

## Proteins
Probable glycerol-3-phosphate dehydrogenase 2 (gpdh-2, P34517); Probable cardiolipin synthase (CMP-forming) (crls-1, O01916); Uncharacterized protein (F13D11.3, Q19388); CDP-diacylglycerol--glycerol-3-phosphate 3-phosphatidyltransferase (pgs-1, Q9BL79); Phosphatidate cytidylyltransferase (cdgs-1, P53439); Putative 1-acyl-sn-glycerol-3-phosphate acyltransferase acl-1 (acl-1, Q93841); Probable glycerol-3-phosphate acyltransferase, mitochondrial (acl-6, Q22949)

## Metabolites
CDP-DG(18:3(6Z,9Z,12Z)/20:0); CDP-DG(20:3(8Z,11Z,14Z)/20:3(8Z,11Z,14Z)); CL(18:3(6Z,9Z,12Z)/20:0/20:3(8Z,11Z,14Z)/20:3(8Z,11Z,14Z)); Coenzyme A; Cytidine monophosphate; Cytidine triphosphate; Dihydroxyacetone phosphate; Eicosanoyl-CoA; Glycerol 3-phosphate; Hydrogen Ion; LPA(18:3(6Z,9Z,12Z)/0:0); NAD; NADH; PA(18:3(6Z,9Z,12Z)/20:0); PG(18:3(6Z,9Z,12Z)/20:0); PGP(18:3(6Z,9Z,12Z)/20:0); Phosphate; Pyrophosphate; Water; gamma-Linolenoyl-CoA

## Summary
Cardiolipin (CL) is an important component of the inner mitochondrial membrane where it constitutes about 20% of the total lipid composition. It is essential for the optimal function of numerous enzymes that are involved in mitochondrial energy metabolism (Wikipedia). Cardiolipin biosynthesis occurs mainly in the mitochondria, but there also exists an alternative synthesis route for CDP-diacylglycerol that takes place in the endoplasmic reticulum. This second route may supplement this pathway. All membrane-localized enzymes are coloured dark green in the image. First, dihydroxyacetone phosphate (or glycerone phosphate) from glycolysis is used by the cytosolic enzyme glycerol-3-phosphate dehydrogenase [NAD(+)] to synthesize sn-glycerol 3-phosphate. Second, the mitochondrial outer membrane enzyme glycerol-3-phosphate acyltransferase esterifies an acyl-group to the sn-1 position of sn-glycerol 3-phosphate to form 1-acyl-sn-glycerol 3-phosphate (lysophosphatidic acid or LPA). Third, the enzyme 1-acyl-sn-glycerol-3-phosphate acyltransferase converts LPA into phosphatidic acid (PA or 1,2-diacyl-sn-glycerol 3-phosphate) by esterifying an acyl-group to the sn-2 position of the glycerol backbone. PA is then transferred to the inner mitochondrial membrane to continue cardiolipin synthesis. Fourth, magnesium-dependent phosphatidate cytidylyltransferase catalyzes the conversion of PA into CDP-diacylglycerol. Fifth, CDP-diacylglycerol--glycerol-3-phosphate 3-phosphatidyltransferase synthesizes phosphatidylglycerophosphate (PGP). Sixth, phosphatidylglycerophosphatase and protein-tyrosine phosphatase dephosphorylates PGP to form phosphatidylglycerol (PG). Last, cardiolipin synthase catalyzes the synthesis of cardiolipin by transferring a phosphatidyl group from a second CDP-diacylglycerol to PG.